Porphyrin metabolism - Pseudoalteromonas sp. Bsw20308
KEGG pathway pbw00860
Organism: Pseudoalteromonas sp. Bsw20308 (Prokaryotes > Bacteria > other Gammaproteobacteria > Pseudoalteromonas)
Genes are placed on KEGG's reference pathway by orthology. The organism may not use every step.
Class: Metabolism > Metabolism of cofactors and vitamins

Siroheme biosynthesis, glutamyl-tRNA => siroheme (module M00846, complete in this genome):
1. L-Glutamyl-tRNA(Glu) => (S)-4-Amino-5-oxopentanoate. L-Glutamyl-tRNA(Glu) + NADPH + H+ <=> (S)-4-Amino-5-oxopentanoate + tRNA(Glu) + NADP+ (R04109, EC 1.2.1.70). Catalysed by glutamyl-tRNA reductase: hemA (D172_011935).
2. (S)-4-Amino-5-oxopentanoate => 5-Aminolevulinate. 5-Aminolevulinate <=> (S)-4-Amino-5-oxopentanoate (R02272, EC 5.4.3.8). Catalysed by glutamate-1-semialdehyde 2,1-aminomutase: D172_004830.
3. 5-Aminolevulinate => Porphobilinogen. 2 5-Aminolevulinate <=> Porphobilinogen + 2 H2O (R00036, EC 4.2.1.24). Catalysed by porphobilinogen synthase: D172_016965.
4. Porphobilinogen => Hydroxymethylbilane. 4 Porphobilinogen + H2O <=> Hydroxymethylbilane + 4 Ammonia (R00084, EC 2.5.1.61). Catalysed by hydroxymethylbilane synthase: D172_000780.
5. Hydroxymethylbilane => Uroporphyrinogen III. Hydroxymethylbilane <=> Uroporphyrinogen III + H2O (R03165, EC 4.2.1.75). Catalysed by uroporphyrinogen III methyltransferase / synthase: D172_000785.
6. Uroporphyrinogen III => Precorrin 2. 2 S-Adenosyl-L-methionine + Uroporphyrinogen III <=> 2 S-Adenosyl-L-homocysteine + Precorrin 2 (R03194, EC 2.1.1.107). Catalysed by uroporphyrin-III C-methyltransferase / precorrin-2 dehydrogenase / sirohydrochlorin ferrochelatase: cysG (D172_001560); uroporphyrin-III C-methyltransferase: D172_007245; uroporphyrinogen III methyltransferase / synthase: D172_000785.
7. Precorrin 2 => Sirohydrochlorin. Precorrin 2 + NAD+ <=> Sirohydrochlorin + NADH + H+ (R03947, EC 1.3.1.76). Catalysed by uroporphyrin-III C-methyltransferase / precorrin-2 dehydrogenase / sirohydrochlorin ferrochelatase: cysG.
8. Sirohydrochlorin => Siroheme. Siroheme + 2 H+ <=> Fe2+ + Sirohydrochlorin (R02864, EC 4.99.1.4). Catalysed by uroporphyrin-III C-methyltransferase / precorrin-2 dehydrogenase / sirohydrochlorin ferrochelatase: cysG.

Heme biosynthesis, plants and bacteria, glutamate => heme (module M00121, partly present):
1. L-Glutamate => L-Glutamyl-tRNA(Glu). tRNA(Glu) + L-Glutamate + ATP <=> L-Glutamyl-tRNA(Glu) + Diphosphate + AMP (R05578, EC 6.1.1.17). Catalysed by glutamyl-tRNA synthetase: D172_004310.
2. L-Glutamyl-tRNA(Glu) => (S)-4-Amino-5-oxopentanoate. Reaction R04109 (hemA), as in step 1 of module M00846.
3. (S)-4-Amino-5-oxopentanoate => 5-Aminolevulinate. Reaction R02272 (D172_004830), as in step 2 of module M00846.
4. 5-Aminolevulinate => Porphobilinogen. Reaction R00036 (D172_016965), as in step 3 of module M00846.
5. Porphobilinogen => Hydroxymethylbilane. Reaction R00084 (D172_000780), as in step 4 of module M00846.
6. Hydroxymethylbilane => Uroporphyrinogen III. Reaction R03165 (D172_000785), as in step 5 of module M00846.
7. Uroporphyrinogen III => Coproporphyrinogen III. Uroporphyrinogen III <=> Coproporphyrinogen III + 4 CO2 (R03197, EC 4.1.1.37). Catalysed by uroporphyrinogen decarboxylase: hemE (D172_016725).
8. Coproporphyrinogen III => Protoporphyrinogen IX. Coproporphyrinogen III + Oxygen <=> Protoporphyrinogen IX + 2 CO2 + 2 H2O (R03220, EC 1.3.3.3). Catalysed by coproporphyrinogen III oxidase: D172_000035. Alternatively: Coproporphyrinogen III + 2 S-Adenosyl-L-methionine <=> Protoporphyrinogen IX + 2 CO2 + 2 L-Methionine + 2 5'-Deoxyadenosine (R06895, EC 1.3.98.3). Catalysed by oxygen-independent coproporphyrinogen III oxidase: D172_016015.
9. Protoporphyrinogen IX => Protoporphyrin. Protoporphyrinogen IX + 3 Acceptor <=> Protoporphyrin + 3 Reduced acceptor (R12605, EC 1.3.99.-). Catalysed by protoporphyrinogen IX oxidase: D172_004840.
10. Protoporphyrin => Heme. Reaction R00310. No gene is listed for this step.

Further reactions:
* Cob(II)yrinate a,c diamide => Adenosyl cobyrinate a,c diamide. 2 ATP + 2 Cob(II)yrinate a,c diamide + [Reduced NADPH---hemoprotein reductase] <=> 2 Triphosphate + 2 Adenosyl cobyrinate a,c diamide + [Oxidized NADPH---hemoprotein reductase] (R12184, EC 2.5.1.17). Catalysed by cob(I)alamin adenosyltransferase: D172_002905.
* Adenosyl cobyrinate a,c diamide => Adenosyl cobyrinate hexaamide. Adenosyl cobyrinate a,c diamide + 4 L-Glutamine + 4 ATP + 4 H2O <=> Adenosyl cobyrinate hexaamide + 4 L-Glutamate + 4 Orthophosphate + 4 ADP (R05225, EC 6.3.5.10). Catalysed by adenosylcobyric acid synthase: D172_002900.
* Adenosyl cobyrinate hexaamide => Adenosyl cobinamide. ATP + Adenosyl cobyrinate hexaamide + (R)-1-Aminopropan-2-ol <=> ADP + Orthophosphate + Adenosyl cobinamide (R07302, EC 6.3.1.10). Catalysed by adenosylcobinamide-phosphate synthase: D172_003625.
* Adenosyl cobyrinate hexaamide => Adenosyl cobinamide phosphate. Adenosyl cobyrinate hexaamide + D-1-Aminopropan-2-ol O-phosphate + ATP <=> Adenosyl cobinamide phosphate + ADP + Orthophosphate (R06529, EC 6.3.1.10). Catalysed by adenosylcobinamide-phosphate synthase: D172_003625.
* Cob(I)yrinate a,c diamide => Adenosyl cobyrinate a,c diamide. Cob(I)yrinate a,c diamide + ATP <=> Adenosyl cobyrinate a,c diamide + Triphosphate (R05220, EC 2.5.1.17). Catalysed by cob(I)alamin adenosyltransferase: D172_002905.
* Uroporphyrinogen I => Coproporphyrinogen I. Uroporphyrinogen I <=> Coproporphyrinogen I + 4 CO2 (R04972, EC 4.1.1.37). Catalysed by uroporphyrinogen decarboxylase: hemE.
* Fe2+ => Fe3+. Oxygen + 4 Fe2+ + 4 H+ <=> 4 Fe3+ + 2 H2O (R00078, EC 1.16.3.1). Catalysed by bacterioferritin: D172_018660, D172_018665.
* Heme => Heme O. Heme + H2O + trans,trans-Farnesyl diphosphate <=> Heme O + Diphosphate (R07411, EC 2.5.1.141). Catalysed by heme o synthase: D172_004970, D172_016570.
* Heme O => Heme A. Heme O + H2O + 2 Acceptor <=> Heme A + 2 Reduced acceptor (R07412, EC 1.17.99.9). Catalysed by heme a synthase: D172_016575.
* Cob(I)alamin => Cobamide coenzyme. ATP + Cob(I)alamin <=> Triphosphate + Cobamide coenzyme (R01492, EC 2.5.1.17). Catalysed by cob(I)alamin adenosyltransferase: D172_002905.
* Cobinamide => Adenosyl cobinamide. ATP + Cobinamide <=> Triphosphate + Adenosyl cobinamide (R07268, EC 2.5.1.17). Catalysed by cob(I)alamin adenosyltransferase: D172_002905.

Modules complete in this genome:
* Siroheme biosynthesis, glutamyl-tRNA => siroheme (M00846)
